One subsystem of AGORA2 Klebsiella sp M5al, a genome-scale metabolic model of Klebsiella sp M5al, version 2.01: 9 reactions and 11 genes.
Reactions are grouped by the subsystem they have in other AGORA2 strains.

1. Myo-Inositol 1-Phosphatase, EC 3.1.3.25
   H2O + 1D-myo-inositol 1-phosphate(2-) => myo-inositol + phosphate  (cytoplasm)
   Genes: Klebsiella_sp_M5al__.RAST.CDS.1536 or Klebsiella_sp_M5al__.RAST.CDS.4244

2. inositol 2 dehydrogenase, EC 1.1.1.18
   myo-inositol + NAD+ => 2-Inosose + H+ + NADH  (cytoplasm)
   Genes: Klebsiella_sp_M5al__.RAST.CDS.2001 or Klebsiella_sp_M5al__.RAST.CDS.1411 or Klebsiella_sp_M5al__.RAST.CDS.1412

3. 2-Inosose dehydratase, EC 4.2.1.44
   2-Inosose => D-2,3-Diketo 4-deoxy-epi-inositol + H2O  (cytoplasm)
   Genes: Klebsiella_sp_M5al__.RAST.CDS.590 or Klebsiella_sp_M5al__.RAST.CDS.2790 or Klebsiella_sp_M5al__.RAST.CDS.1999

4. D-2,3-Diketo 4-deoxy-epi-inositol dehydratase, EC 3.7.1
   D-2,3-Diketo 4-deoxy-epi-inositol + H2O => 2-deoxy-5-keto-D-gluconic acid + H+  (cytoplasm)
   Genes: Klebsiella_sp_M5al__.RAST.CDS.587

5. 5-deoxy-glucuronate isomerase (EC 5.3.1.-), EC 5.3.1.30
   5-Deoxy glucuronic acid <=> 2-deoxy-5-keto-D-gluconic acid  (cytoplasm)
   Genes: Klebsiella_sp_M5al__.RAST.CDS.584

6. 2-Deoxy-5-Keto-D-gluconate kinase, EC 2.7.1.92
   ATP + 2-deoxy-5-keto-D-gluconic acid => ADP + 6-phosphonato-5-dehydro-2-deoxy-D-gluconate(3-) + H+  (cytoplasm)
   Genes: Klebsiella_sp_M5al__.RAST.CDS.586 and Klebsiella_sp_M5al__.RAST.CDS.584

7. D-2,3-Dikety 4-deoxy-epi-inisitol dehydratase, EC 3.7.1.22
   D-2,3-Diketo 4-deoxy-epi-inositol + H2O => 5-Deoxy glucuronic acid + H+  (cytoplasm)
   Genes: Klebsiella_sp_M5al__.RAST.CDS.587

8. Myo-Inositol 3-Phosphatase, EC 3.1.3.25
   H2O + 1D-myo-inositol 3-phosphate(2-) => myo-inositol + phosphate  (cytoplasm)
   Genes: Klebsiella_sp_M5al__.RAST.CDS.1536 or Klebsiella_sp_M5al__.RAST.CDS.4244

9. Myo-Inositol 4-Phosphatase, EC 3.1.3.25
   H2O + 1D-myo-inositol 4-phosphate(2-) => myo-inositol + phosphate  (cytoplasm)
   Genes: Klebsiella_sp_M5al__.RAST.CDS.4244 or Klebsiella_sp_M5al__.RAST.CDS.1536

Genes: Klebsiella_sp_M5al__.RAST.CDS.590, Klebsiella_sp_M5al__.RAST.CDS.2790, Klebsiella_sp_M5al__.RAST.CDS.1999, Klebsiella_sp_M5al__.RAST.CDS.584, Klebsiella_sp_M5al__.RAST.CDS.586, Klebsiella_sp_M5al__.RAST.CDS.587, Klebsiella_sp_M5al__.RAST.CDS.2001, Klebsiella_sp_M5al__.RAST.CDS.1411, Klebsiella_sp_M5al__.RAST.CDS.1412, Klebsiella_sp_M5al__.RAST.CDS.1536, Klebsiella_sp_M5al__.RAST.CDS.4244

Subsystem: Inositol phosphate metabolism